One subsystem of fwgem Ectocarpus sp6 SP, a genome-scale metabolic model of Ectocarpus: 4 reactions and 8 genes.

1. 2-Phospho-D-glycerate hydro-lyase
   2-phospho-D-glycerate <=> phosphoenolpyruvate + H2O  (cytosol)
   Genes: (Ecto_sp6_S_contig3_9117_1) or (Ecto_sp6_S_contig13_2699_1) or (Ecto_sp6_S_contig157_4334_1 and Ecto_sp6_S_contig237_7324_1)

2. phosphoenolpyruvate carboxylase
   phosphoenolpyruvate + hydrogencarbonate => oxaloacetate + phosphate  (cytosol)
   Genes: (Ecto_sp6_S_contig64_15309_1) or (Ecto_sp6_S_contig27_8229_1)

3. Citrate oxaloacetate-lyase ((pro-3S)-CH2COO- -> acetyl-CoA)
   acetyl-CoA + H2O + oxaloacetate => citrate + CoA + H+  (cytosol)
   Genes: Ecto_sp6_S_contig78_16835_1

4. IDH (ambiguous)
   D-threo-isocitrate + NADP+ <=> 2-oxoglutarate + CO2 + NADPH  (cytosol)
   Genes: Ecto_sp6_S_contig49_13071_1

Genes: Ecto_sp6_S_contig3_9117_1, Ecto_sp6_S_contig13_2699_1, Ecto_sp6_S_contig157_4334_1, Ecto_sp6_S_contig237_7324_1, Ecto_sp6_S_contig78_16835_1, Ecto_sp6_S_contig49_13071_1, Ecto_sp6_S_contig64_15309_1, Ecto_sp6_S_contig27_8229_1

Subsystem: ethylene biosynthesis V (engineered)